AGORA2 Staphylococcus epidermidis VCU065: Citric acid cycle
Organism: Staphylococcus epidermidis VCU065
20 reactions and 28 genes.

1. aconitase (half-reaction A, Citrate hydro-lyase), EC 4.2.1.3
   Citrate <-> cis-Aconitate + H2O  (cytosol)
   Genes: (WP_002456207.1 or SEVCU065_RS04465) and unknown gene
   MetaNetX MNXR443

2. aconitase (half-reaction B, Isocitrate hydro-lyase), EC 4.2.1.3
   cis-Aconitate + H2O <-> Isocitrate  (cytosol)
   Genes: (WP_002456207.1 or SEVCU065_RS04465) and unknown gene
   MetaNetX MNXR30609

3. Isocitrate Dehydrogenase (NADP), EC 1.1.1.42
   Isocitrate + NADP+ -> 2-Oxoglutarate + CO2 + NADPH  (cytosol)
   Genes: 904324.3.297_7.peg

4. 2-oxoglutarate dehydrogenase, EC 1.2.4.2
   2-Oxoglutarate + H+ + Thiamine diphosphate -> 3-Carboxy-1-hydroxypropyl-ThPP + CO2  (cytosol)
   Genes: 904324.3.1092_12.peg or 904324.3.1093_11.peg
   MetaNetX MNXR70375

5. 3-Carboxy-1-hydroxypropyl-ThPP:lipoamide, EC 1.2.4.2
   3-Carboxy-1-hydroxypropyl-ThPP + lipoamide <-> S-Succinyldihydrolipoamide + Thiamine diphosphate  (cytosol)
   Genes: 904324.3.1092_12.peg or 904324.3.1093_11.peg
   MetaNetX MNXR79613

6. Oxaloacetate synthase, reversible, EC 2.3.3.1, 2.3.3.3, 4.1.3.7
   Citrate + CoA + H+ <-> Acetyl-CoA + H2O + Oxaloacetate  (cytosol)
   Genes: 904324.3.298.peg
   MetaNetX MNXR1298

7. Malate Dehydrogenase, EC 1.1.1.299, 1.1.1.37
   L-malate + NAD+ <-> H+ + NADH + Oxaloacetate  (cytosol)
   Genes: 904324.3.1829_38.peg
   Rhea 21435; KEGG R00342; MetaNetX MNXR101439

8. ITP oxaloacetate carboxy lyase adding ITP phosphoenolpyruvate forming, irreversible
   ITP(3-) + Oxaloacetate -> CO2 + IDP(3-) + Phosphoenolpyruvate  (cytosol)
   Genes: SEVCU065_RS05720 or WP_001830125.1

9. phosphoenolpyruvate carboxykinase, EC 4.1.1.49
   ATP + Oxaloacetate -> ADP + CO2 + Phosphoenolpyruvate  (cytosol)
   Genes: 904324.3.88_20.peg

10. succinate dehyrdogenase, EC 1.3.99.1
   FADH2 + Ubiquinone-8 <-> FAD + Ubiquinol-8  (cytosol)
   Genes: (SEVCU065_RS05490 and (sdhA or SEVCU065_RS05485)) or SEVCU065_RS05480
   MetaNetX MNXR84240

11. fumarate reductase, EC 1.3.99.1
   Fumarate + Ubiquinol-8 -> Ubiquinone-8 + Succinate  (cytosol)

12. succinate dehydrogenase
   FAD + Succinate -> FADH2 + Fumarate  (cytosol)
   Genes: (sdhA or SEVCU065_RS05485) and SEVCU065_RS05490 and SEVCU065_RS05480

13. Fumarase, EC 4.2.1.2
   Fumarate + H2O <-> L-malate  (cytosol)
   Genes: 904324.3.55_36.peg
   Rhea 12463; KEGG R01082; MetaNetX MNXR99705

14. (S)-Malate:FAD oxidoreductase, irreversible
   FAD + L-malate -> FADH2 + Oxaloacetate  (cytosol)
   Genes: SEVCU065_RS01990 or SEVCU065_RS10025 or SEVCU065_RS11695 or lqo or SEVCU065_RS00325 or WP_002485942.1

15. Malate dehydrogenase (ubiquinone 8 as acceptor), EC 1.1.5.4
   L-malate + Ubiquinone-8 -> Oxaloacetate + Ubiquinol-8  (cytosol)
   Genes: 904324.3.1981_40.peg or 904324.3.2330_40.peg
   MetaNetX MNXR69427

16. Malate dehydrogenase (menaquinone 8 as acceptor), EC 1.1.5.4
   L-malate + Menaquinone 8 -> Menaquinol 8 + Oxaloacetate  (cytosol)
   Genes: 904324.3.1981_40.peg or 904324.3.2330_40.peg
   MetaNetX MNXR26688

17. succinate dehydrogenase (irreversible), EC 1.3.5.2
   Ubiquinone-8 + Succinate -> Fumarate + Ubiquinol-8  (cytosol)
   Genes: 904324.3.1265_28.peg or 904324.3.1266_27.peg or 904324.3.1267_32.peg
   MetaNetX MNXR69008

18. succinate dehydrogenase (irreversible) (menaquinone8)
   Menaquinone 8 + Succinate -> Fumarate + Menaquinol 8  (cytosol)
   Genes: 904324.3.1265_28.peg or 904324.3.1266_27.peg or 904324.3.1267_32.peg

19. succinyl-CoA synthetase (ADP-forming), EC 6.2.1.5
   ATP + CoA + Succinate <-> ADP + phosphate + Succinyl-CoA  (cytosol)
   Genes: 904324.3.1183_20.peg or 904324.3.1184_21.peg
   MetaNetX MNXR4958

20. succinyl-CoA:enzyme N6-(dihydrolipoyl)lysine S-succinyltransferase, irreversible
   dihydrolipoamide + Succinyl-CoA -> S-Succinyldihydrolipoamide + CoA  (cytosol)
   Genes: 904324.3.1092_12.peg or 904324.3.1093_11.peg